Amino sugar and nucleotide sugar metabolism in Lacticaseibacillus casei
Subsystem of Lactobacillus casei KL1-Liu (Tjmoutinho/Lactobacillus), a genome-scale metabolic model of Lacticaseibacillus casei. It holds 12 reactions and 14 genes.
The model file names no subsystems; reactions are grouped by the subsystem or pathway that their identifiers have in BiGG, VMH, KEGG or MetaCyc, so a group may be only a fragment of its pathway.

reaction | equation | compartment | EC | gene rule | PMID
rxn01505_c: N-Acetyl-D-glucosamine 1-phosphate 1,6-phosphomutase | N-Acetyl-D-glucosamine 6-phosphate <-> N-Acetyl-D-glucosamine1-phosphate | cytosol | 5.4.2.3 | 1582_._26_._peg_._1719 | -
rxn00293_c: UTP:N-acetyl-alpha-D-glucosamine-1-phosphate uridylyltransferase | UTP + N-Acetyl-D-glucosamine1-phosphate <-> PPi + UDP-N-acetylglucosamine | cytosol | 2.7.7.23 | (1582_._26_._peg_._239 and 1582_._26_._peg_._239) or 1582_._26_._peg_._2272 | -
rxn00295_c: UDP-N-acetyl-D-glucosamine 4-epimerase | UDP-N-acetylglucosamine <-> UDP-N-acetyl-D-galactosamine | cytosol | 5.1.3.2, 5.1.3.7 | 1582_._26_._peg_._1348 or 1582_._26_._peg_._2293 | -
rxn00461_c: Phosphoenolpyruvate:UDP-N-acetyl-D-glucosamine 1-carboxyvinyl-transferase | UDP-N-acetylglucosamine + Phosphoenolpyruvate <-> Phosphate + UDP-N-acetylglucosamine enolpyruvate | cytosol | 2.5.1.7 | 1582_._26_._peg_._252 | -
rxn02285_c: UDP-N-acetylmuramate:NADP+ oxidoreductase | NADP + UDP-MurNAc <-> NADPH + H+ + UDP-N-acetylglucosamine enolpyruvate | cytosol | 1.1.1.158, 1.3.1.98 | 1582_._26_._peg_._1072 | -
rxn00297_c: UDP-N-acetyl-D-glucosamine 2-epimerase | UDP-N-acetylglucosamine -> UDP-N-acetyl-D-mannosamine | cytosol | 5.1.3.14 | - | -
rxn01484_c: N-Acetyl-D-glucosamine-6-phosphate amidohydrolase | H2O + N-Acetyl-D-glucosamine 6-phosphate <-> Acetate + D-Glucosamine phosphate | cytosol | 3.5.1.25 | 1582_._26_._peg_._1736 or 1582_._26_._peg_._390 | -
rxn00552_c: D-glucosamine-6-phosphate aminohydrolase (ketol isomerizing) | H2O + D-Glucosamine phosphate -> NH3 + D-fructose-6-phosphate | cytosol | 3.5.99.6 | 1582_._26_._peg_._2329 | -
rxn01485_c: D-Glucosamine 1-phosphate 1,6-phosphomutase | D-Glucosamine1-phosphate <-> D-Glucosamine phosphate | cytosol | 5.4.2.10 | 1582_._26_._peg_._1012 or 1582_._26_._peg_._1089 | -
rxn01951_c: ATP:N-acyl-D-mannosamine 6-phosphotransferase | ATP + N-Acetyl-D-mannosamine <-> ADP + H+ + N-Acetylmannosamine 6-phosphate | cytosol | 2.7.1.60 | 1582_._26_._peg_._2197 | -
rxn03638_c: Acetyl-CoA:D-glucosamine-1-phosphate N-acetyltransferase | Acetyl-CoA + D-Glucosamine1-phosphate -> CoA + H+ + N-Acetyl-D-glucosamine1-phosphate | cytosol | 2.3.1.157 | 1582_._26_._peg_._239 and 1582_._26_._peg_._239 | -
rxn01455_c: ATP:D-galacturonate 1-phosphotransferase | ATP + D-Galacturonate <-> ADP + H+ + D-Galacturonate 1-phosphate | cytosol | 2.7.1.44 | 1582_._26_._peg_._526 | -